A KEGG organism pathway
Organism: Winogradskyella sp. PG-2 (Prokaryotes > Bacteria > Bacteroidota > Winogradskyella) (part 6 of 6)
Derived from the reference map by orthology, which does not show that the pathway is active here.

## Further reactions
- L-Alanine <=> Pyruvate. L-Alanine + NAD+ + H2O <=> Pyruvate + Ammonia + NADH + H+ (R00396, EC 1.4.1.1). Catalysed by alanine dehydrogenase: WPG_1664, WPG_3212.
- L-Alanine <=> D-Alanine (R00401, EC 5.1.1.1). Catalysed by alanine racemase: WPG_1240.
- 4-Guanidinobutanamide <=> 4-Guanidinobutanoate. 4-Guanidinobutanamide + H2O <=> 4-Guanidinobutanoate + Ammonia (R03180, EC 3.5.1.4). Catalysed by amidase: WPG_2526.
- Indole <=> L-Tryptophan. L-Serine + Indole <=> L-Tryptophan + H2O (R00674, EC 4.2.1.20). Catalysed by tryptophan synthase alpha chain: WPG_2264; tryptophan synthase beta chain: WPG_2265.
- Pyridoxal phosphate <=> Pyridoxamine phosphate. Pyridoxamine phosphate + H2O + Oxygen <=> Pyridoxal phosphate + Ammonia + Hydrogen peroxide (R00277, EC 1.4.3.5). Catalysed by pyridoxamine 5'-phosphate oxidase: WPG_2917.
- D-Gluconic acid <=> D-Glucono-1,5-lactone. D-Glucono-1,5-lactone + H2O <=> D-Gluconic acid (R01519, EC 3.1.1.17). Catalysed by gluconolactonase: WPG_1282.
- Thymidine <=> dTMP. ATP + Thymidine <=> ADP + dTMP (R01567, EC 2.7.1.21). Catalysed by thymidine kinase: WPG_1239.
- dTTP <=> dTMP. dTTP + H2O <=> dTMP + Diphosphate (R11323, EC 3.6.1.-). Catalysed by nucleoside triphosphate pyrophosphatase: WPG_2713.
- Thymidine <=> dTMP. dTMP + H2O <=> Thymidine + Orthophosphate (R01569, EC 3.1.3.5). Catalysed by 5'-nucleotidase: WPG_3514; 5'/3'-nucleotidase: WPG_1923.
- 7,8-Diaminononanoate <=> 8-Amino-7-(carboxyamino)nonanoate. 7,8-Diaminononanoate + CO2 <=> 8-Amino-7-(carboxyamino)nonanoate (R12933, EC 6.3.3.3). Catalysed by dethiobiotin synthetase: WPG_1556.
- 3-Hydroxypimeloyl-CoA <=> 3-Oxopimeloyl-CoA. 3-Hydroxypimeloyl-CoA + NAD+ <=> 3-Oxopimeloyl-CoA + NADH + H+ (R05305, EC 1.1.1.35). Catalysed by 3-hydroxyacyl-CoA dehydrogenase: WPG_2559.
- 3-Oxopimeloyl-CoA <=> Glutaryl-CoA. 3-Oxopimeloyl-CoA + CoA <=> Glutaryl-CoA + Acetyl-CoA (R05586, EC 2.3.1.16). Catalysed by acetyl-CoA acyltransferase: WPG_2558.
- Biotin <=> Biotinyl-5'-AMP. ATP + Biotin <=> Diphosphate + Biotinyl-5'-AMP (R01074, EC 6.3.4.15). Catalysed by BirA family transcriptional regulator, biotin operon repressor / biotin---[acetyl-CoA-carboxylase] ligase: WPG_0501.
- Biotinyl-5'-AMP <=> Holo-[carboxylase]. Biotinyl-5'-AMP + Apo-[carboxylase] <=> AMP + Holo-[carboxylase] (R05145, EC 6.3.4.15). Catalysed by BirA family transcriptional regulator, biotin operon repressor / biotin---[acetyl-CoA-carboxylase] ligase: WPG_0501.
- HCO3- <=> CO2. HCO3- + H+ <=> CO2 + H2O (R10092, EC 4.2.1.1). Catalysed by carbonic anhydrase: WPG_1116.
- ADP-glucose <=> alpha-Maltose 1-phosphate. ADP-glucose + D-Glucose 1-phosphate <=> ADP + alpha-Maltose 1-phosphate (R11530, EC 2.4.1.342). Catalysed by alpha-maltose-1-phosphate synthase: WPG_2891.
- alpha-Maltose 1-phosphate <=> Amylose. alpha-Maltose 1-phosphate + Amylose(n) <=> Orthophosphate + Amylose(n+2) (R09994, EC 2.4.99.16). Catalysed by starch synthase (maltosyl-transferring): WPG_2893.
- Starch <=> Dextrin. Starch <=> Dextrin + Maltose (R02112, EC 3.2.1.1). Catalysed by alpha-amylase: WPG_1778.
- Maltodextrin <=> Maltose. Maltodextrin + H2O <=> Maltose (R11262, EC 3.2.1.1). Catalysed by alpha-amylase: WPG_1778.
- Maltose <=> D-Glucose. Maltose + H2O <=> 2 D-Glucose (R00028, EC 3.2.1.20). Catalysed by alpha-glucosidase: WPG_2896.
- Maltose <=> D-Glucose. Maltose + Orthophosphate <=> D-Glucose + beta-D-Glucose 1-phosphate (R01555, EC 2.4.1.8). Catalysed by maltose phosphorylase: WPG_1773.
- Maltose <=> alpha-Maltose 1-phosphate. ATP + Maltose <=> ADP + alpha-Maltose 1-phosphate (R09945, EC 2.7.1.175). Catalysed by maltokinase: WPG_2894.
- 4a-Hydroxytetrahydrobiopterin <=> Dihydrobiopterin. 4a-Hydroxytetrahydrobiopterin <=> Dihydrobiopterin + H2O (R04734, EC 4.2.1.96). Catalysed by 4a-hydroxytetrahydrobiopterin dehydratase: WPG_3042.
- Tetrahydrobiopterin <=> 7,8-Dihydrobiopterin. Tetrahydrobiopterin + NADP+ <=> 7,8-Dihydrobiopterin + NADPH + H+ (R11765, EC 1.5.1.3). Catalysed by dihydrofolate reductase: WPG_0772.
- Naringenin <=> Naringenin 7-O-beta-D-glucoside. Naringenin 7-O-beta-D-glucoside + H2O <=> Naringenin + beta-D-Glucose (R13081, EC 3.2.1.21). Catalysed by beta-glucosidase: WPG_2309.
- (S)-4-Hydroxymandelonitrile <=> Dhurrin. Dhurrin + H2O <=> (S)-4-Hydroxymandelonitrile + beta-D-Glucose (R10035, EC 3.2.1.21). Catalysed by beta-glucosidase: WPG_2309.
- N-Acylsphingosine <=> Glucosylceramide. Glucosylceramide + H2O <=> D-Glucose + N-Acylsphingosine (R01498, EC 3.2.1.45). Catalysed by glucosylceramidase: WPG_0791.
- Molybdoenzyme molybdenum cofactor <=> Cytidylyl molybdenum cofactor. Molybdoenzyme molybdenum cofactor + CTP <=> Cytidylyl molybdenum cofactor + Diphosphate (R11582, EC 2.7.7.76). Catalysed by molybdenum cofactor cytidylyltransferase: WPG_2734.
- 5-Oxoproline <=> L-Glutamate. ATP + 5-Oxoproline + 2 H2O <=> ADP + Orthophosphate + L-Glutamate (R00251, EC 3.5.2.9). Catalysed by 5-oxoprolinase (ATP-hydrolysing) subunit A: WPG_3412.
- Propanoate <=> Propanoyl-CoA. ATP + Propanoate + CoA <=> AMP + Diphosphate + Propanoyl-CoA (R00925, EC 6.2.1.1). Catalysed by acetyl-CoA synthetase: WPG_1268, WPG_2954.
- D-Tagatose 6-phosphate <=> D-Tagatose 1,6-bisphosphate. D-Tagatose 6-phosphate + ATP <=> D-Tagatose 1,6-bisphosphate + ADP (R03236, EC 2.7.1.11). Catalysed by 6-phosphofructokinase 1: WPG_3305.
- D-Tagatose 6-phosphate <=> D-Tagatose 1,6-bisphosphate. CTP + D-Tagatose 6-phosphate <=> CDP + D-Tagatose 1,6-bisphosphate (R03237, EC 2.7.1.11). Catalysed by 6-phosphofructokinase 1: WPG_3305.
- D-Tagatose 6-phosphate <=> D-Tagatose 1,6-bisphosphate. UTP + D-Tagatose 6-phosphate <=> UDP + D-Tagatose 1,6-bisphosphate (R03238, EC 2.7.1.11). Catalysed by 6-phosphofructokinase 1: WPG_3305.
- D-Tagatose 6-phosphate <=> D-Tagatose 1,6-bisphosphate. ITP + D-Tagatose 6-phosphate <=> IDP + D-Tagatose 1,6-bisphosphate (R03239, EC 2.7.1.11). Catalysed by 6-phosphofructokinase 1: WPG_3305.
- 4-Aminobutyraldehyde <=> 4-Aminobutanoate. 4-Aminobutyraldehyde + NADP+ + H2O <=> 4-Aminobutanoate + NADPH + H+ (R01986, EC 1.2.1.3). Catalysed by aldehyde dehydrogenase (NAD+): WPG_0936.
- 4-Aminobutyraldehyde <=> 4-Aminobutanoate. 4-Aminobutyraldehyde + NAD+ + H2O <=> 4-Aminobutanoate + NADH + H+ (R02549, EC 1.2.1.3). Catalysed by aldehyde dehydrogenase (NAD+): WPG_0936.
- Putrescine <=> N-Acetylputrescine. Acetyl-CoA + Putrescine <=> CoA + N-Acetylputrescine (R01154, EC 2.3.1.57). Catalysed by diamine N-acetyltransferase: WPG_0008.
- L-Glutamate 5-semialdehyde <=> L-Glutamate. L-Glutamate 5-semialdehyde + NAD+ + H2O <=> L-Glutamate + NADH + H+ (R00245, EC 1.2.1.88). Catalysed by 1-pyrroline-5-carboxylate dehydrogenase: WPG_2009.
- 3'-Phosphoadenylyl sulfate <=> Adenylyl sulfate. 3'-Phosphoadenylyl sulfate + H2O <=> Adenylyl sulfate + Orthophosphate (R00508, EC 3.1.3.7). Catalysed by 3'(2'), 5'-bisphosphate nucleotidase: WPG_1954; bifunctional oligoribonuclease and PAP phosphatase NrnA: WPG_0028.
- sn-Glycerol 3-phosphate <=> Glycerone phosphate. sn-Glycerol 3-phosphate + NAD+ <=> Glycerone phosphate + NADH + H+ (R00842, EC 1.1.1.94). Catalysed by glycerol-3-phosphate dehydrogenase (NAD(P)+): WPG_1108.
- sn-Glycerol 3-phosphate <=> Glycerone phosphate. sn-Glycerol 3-phosphate + NADP+ <=> Glycerone phosphate + NADPH + H+ (R00844, EC 1.1.1.94). Catalysed by glycerol-3-phosphate dehydrogenase (NAD(P)+): WPG_1108.
- sn-Glycerol 3-phosphate <=> Glycerol. ATP + Glycerol <=> ADP + sn-Glycerol 3-phosphate (R00847, EC 2.7.1.30). Catalysed by glycerol kinase: WPG_1893.
- sn-Glycerol 3-phosphate <=> Glycerone phosphate. sn-Glycerol 3-phosphate + FAD <=> Glycerone phosphate + FADH2 (R00848, EC 1.1.5.3). Catalysed by glycerol-3-phosphate dehydrogenase: WPG_1892.
- N-Acetyl-D-glucosamine 6-phosphate <=> N-Acetylmuramic acid 6-phosphate. (R)-Lactate + N-Acetyl-D-glucosamine 6-phosphate <=> N-Acetylmuramic acid 6-phosphate + H2O (R08555, EC 4.2.1.126). Catalysed by N-acetylmuramic acid 6-phosphate etherase: WPG_0235.
- 1-Aminocyclopropane-1-carboxylate <=> 2-Oxobutanoate. 1-Aminocyclopropane-1-carboxylate + H2O <=> 2-Oxobutanoate + Ammonia (R00997, EC 3.5.99.7). Catalysed by 1-aminocyclopropane-1-carboxylate deaminase: WPG_0665.
- Phytic acid <=> D-myo-Inositol 1,2,4,5,6-pentakisphosphate. Phytic acid + H2O <=> D-myo-Inositol 1,2,4,5,6-pentakisphosphate + Orthophosphate (R03371, EC 3.1.3.8). Catalysed by 3-phytase: WPG_1627.
- Taurocholate <=> Cholic acid. Taurocholate + H2O <=> Cholic acid + Taurine (R02797, EC 3.5.1.24). Catalysed by choloylglycine hydrolase: WPG_3359.
- Glycocholate <=> Cholic acid. Glycocholate + H2O <=> Cholic acid + Glycine (R05835, EC 3.5.1.24). Catalysed by choloylglycine hydrolase: WPG_3359.
- Globotriaosylceramide <=> Globoside. H2O + Globoside <=> N-Acetyl-D-galactosamine + Globotriaosylceramide (R05963, EC 3.2.1.52). Catalysed by hexosaminidase: WPG_0924, WPG_1273.
- GM3 <=> GM2. GM2 + H2O <=> GM3 + N-Acetyl-D-galactosamine (R06004, EC 3.2.1.52). Catalysed by hexosaminidase: WPG_0924, WPG_1273.
- D-Glucose 6-phosphate <=> D-Fructose 6-phosphate (R00771, EC 5.3.1.9). Catalysed by glucose-6-phosphate isomerase: WPG_1602.
- Lactosylceramide sulfate <=> Gangliotriaosylceramide-II3 sulfate. Gangliotriaosylceramide-II3 sulfate + H2O <=> Lactosylceramide sulfate + N-Acetyl-D-galactosamine (R12963, EC 3.2.1.52). Catalysed by hexosaminidase: WPG_0924, WPG_1273.
- Glutathione <=> Cys-Gly. Glutathione + H2O <=> Cys-Gly + L-Glutamate (R00494, EC 3.4.19.13). Catalysed by gamma-glutamyltranspeptidase / glutathione hydrolase: WPG_2844, WPG_3126.
- Cys-Gly <=> Glycine + L-Cysteine. Cys-Gly + H2O <=> L-Cysteine + Glycine (R00899, EC 3.4.11.2, 3.4.13.-). Catalysed by aminopeptidase N: WPG_2758; dipeptidase D: WPG_0255.
- Glutathione <=> (5-L-Glutamyl)-L-amino acid. Glutathione + L-Amino acid <=> Cys-Gly + (5-L-Glutamyl)-L-amino acid (R01262, EC 2.3.2.2). Catalysed by gamma-glutamyltranspeptidase / glutathione hydrolase: WPG_2844, WPG_3126.
- R-S-Glutathione <=> R-S-Cysteinylglycine. R-S-Glutathione + H2O <=> R-S-Cysteinylglycine + L-Glutamate (R03916, EC 2.3.2.2). Catalysed by gamma-glutamyltranspeptidase / glutathione hydrolase: WPG_2844, WPG_3126.
- R-S-Cysteinylglycine <=> S-Substituted L-cysteine. R-S-Cysteinylglycine + H2O <=> S-Substituted L-cysteine + Glycine (R04951, EC 3.4.11.2, 3.4.13.-). Catalysed by aminopeptidase N: WPG_2758; dipeptidase D: WPG_0255.
- Glutathione disulfide <=> Glutathione. Hydrogen peroxide + 2 Glutathione <=> Glutathione disulfide + 2 H2O (R00274, EC 1.11.1.9). Catalysed by glutathione peroxidase: WPG_2687.
- Nitroalkane <=> Nitrite. Ethylnitronate + Oxygen + Reduced FMN <=> Acetaldehyde + Nitrite + FMN + H2O (R00025, EC 1.13.12.16). Catalysed by nitronate monooxygenase: WPG_3387.
- Peptide <=> L-Proline. Peptide + H2O <=> L-Proline + Peptide (R00135, EC 3.4.11.5). Catalysed by proline iminopeptidase: WPG_3030.
- 4-Hydroxy-2-oxoglutarate <=> Glyoxylate. 4-Hydroxy-2-oxoglutarate <=> Pyruvate + Glyoxylate (R00470, EC 4.1.3.42). Catalysed by 2-dehydro-3-deoxyphosphogluconate aldolase / (4S)-4-hydroxy-2-oxoglutarate aldolase: WPG_1052.
- L-Asparagine <=> L-Aspartate. L-Asparagine + H2O <=> L-Aspartate + Ammonia (R00485, EC 3.5.1.1). Catalysed by L-asparaginase: WPG_0988; L-asparaginase / beta-aspartyl-peptidase: WPG_0941, WPG_1141.
- Nitrile <=> Ammonia. Nitrile + 2 H2O <=> Carboxylate + Ammonia (R00540, EC 3.5.5.1). Catalysed by nitrilase: WPG_1794.
- L-Asparagine <=> L-Aspartate. ATP + L-Aspartate + L-Glutamine + H2O <=> AMP + Diphosphate + L-Asparagine + L-Glutamate (R00578, EC 6.3.5.4). Catalysed by asparagine synthase (glutamine-hydrolysing): WPG_0460, WPG_3225.
- ITP <=> IMP. ITP + H2O <=> IMP + Diphosphate (R00720, EC 3.6.1.66). Catalysed by XTP/dITP diphosphohydrolase: WPG_2631.
- ITP <=> IDP. ATP + IDP <=> ADP + ITP (R00722, EC 2.7.4.6). Catalysed by nucleoside-diphosphate kinase: WPG_0027.
- Dolichyl phosphate D-mannose <=> GDP-mannose + Dolichyl phosphate. GDP-mannose + Dolichyl phosphate <=> GDP + Dolichyl phosphate D-mannose (R01009, EC 2.4.1.83). Catalysed by dolichol-phosphate mannosyltransferase: WPG_1673.
- O-Acetyl-L-homoserine <=> L-Homocysteine. O-Acetyl-L-homoserine + Hydrogen sulfide <=> L-Homocysteine + Acetate (R01287, EC 2.5.1.49). Catalysed by O-acetylhomoserine (thiol)-lyase: WPG_1848.
- 2-Oxosuccinamate <=> Oxaloacetate. 2-Oxosuccinamate + H2O <=> Oxaloacetate + Ammonia (R00348, EC 3.5.1.3). Catalysed by omega-amidase: WPG_1623.
- Acyl-[acyl-carrier protein] <=> trans-2,3-Dehydroacyl-[acyl-carrier protein]. Acyl-[acyl-carrier protein] + NADP+ <=> trans-2,3-Dehydroacyl-[acyl-carrier protein] + NADPH + H+ (R01404, EC 1.3.1.10). Catalysed by enoyl-[acyl-carrier protein] reductase I: WPG_3504.
- Cob(I)alamin <=> Cobamide coenzyme. ATP + Cob(I)alamin <=> Triphosphate + Cobamide coenzyme (R01492, EC 2.5.1.17). Catalysed by cob(I)alamin adenosyltransferase: WPG_0194.
- Deoxycytidine <=> dCMP. dCMP + H2O <=> Deoxycytidine + Orthophosphate (R01664, EC 3.1.3.5). Catalysed by 5'-nucleotidase: WPG_3514; 5'/3'-nucleotidase: WPG_1923.
- Deoxycytidine <=> dCMP. ATP + Deoxycytidine <=> ADP + dCMP (R01666, EC 2.7.1.74). Catalysed by deoxyadenosine/deoxycytidine kinase: WPG_0753.
- Pyridoxal <=> Pyridoxamine. Pyridoxamine + H2O + Oxygen <=> Pyridoxal + Ammonia + Hydrogen peroxide (R01710, EC 1.4.3.5). Catalysed by pyridoxamine 5'-phosphate oxidase: WPG_2917.
- Pyridoxal <=> Pyridoxine. Pyridoxine + Oxygen <=> Pyridoxal + Hydrogen peroxide (R01711, EC 1.4.3.5). Catalysed by pyridoxamine 5'-phosphate oxidase: WPG_2917.
- (R)-S-Lactoylglutathione <=> (R)-Lactate. (R)-S-Lactoylglutathione + H2O <=> Glutathione + (R)-Lactate (R01736, EC 3.1.2.6). Catalysed by hydroxyacylglutathione hydrolase: WPG_0413.
- O-Acetyl-L-homoserine <=> L-Homocysteine. O-Acetyl-L-homoserine + Thiosulfate + Thioredoxin + H+ <=> L-Homocysteine + Sulfite + Thioredoxin disulfide + Acetate (R02026). Catalysed by O-acetylhomoserine (thiol)-lyase: WPG_1848.
- Imidazole-4-acetaldehyde <=> Imidazole-4-acetate. Imidazole-4-acetaldehyde + NAD+ + H2O <=> Imidazole-4-acetate + NADH + H+ (R04065, EC 1.2.1.3). Catalysed by aldehyde dehydrogenase (NAD+): WPG_0936.
- Nicotinamide-beta-riboside <=> Nicotinamide. Nicotinamide-beta-riboside + Orthophosphate <=> Nicotinamide + alpha-D-Ribose 1-phosphate (R02294, EC 2.4.2.1). Catalysed by purine-nucleoside phosphorylase: WPG_1829.
- Nicotinamide-beta-riboside <=> Nicotinamide D-ribonucleotide. Nicotinamide D-ribonucleotide + H2O <=> Nicotinamide-beta-riboside + Orthophosphate (R02323, EC 3.1.3.5). Catalysed by 5'-nucleotidase: WPG_3514; 5'/3'-nucleotidase: WPG_1923.
- Nicotinamide D-ribonucleotide <=> NAD+. ATP + Nicotinamide D-ribonucleotide <=> Diphosphate + NAD+ (R00137, EC 2.7.7.18). Catalysed by nicotinate-nucleotide adenylyltransferase: WPG_1528.
- Deoxycytidine <=> Deoxyuridine. Deoxycytidine + H2O <=> Deoxyuridine + Ammonia (R02485, EC 3.5.4.5). Catalysed by cytidine deaminase: WPG_0617.
- Deoxyuridine <=> dUMP. ATP + Deoxyuridine <=> ADP + dUMP (R02099, EC 2.7.1.21). Catalysed by thymidine kinase: WPG_1239.
- Deoxyuridine <=> dUMP. dUMP + H2O <=> Deoxyuridine + Orthophosphate (R02102, EC 3.1.3.5). Catalysed by 5'-nucleotidase: WPG_3514; 5'/3'-nucleotidase: WPG_1923.
- Deoxyuridine <=> Uracil. Deoxyuridine + Orthophosphate <=> Uracil + 2-Deoxy-D-ribose 1-phosphate (R02484, EC 2.4.2.3, 2.4.2.1). Catalysed by uridine phosphorylase: WPG_3061; purine-nucleoside phosphorylase: WPG_1829.
- (R)-S-Lactoylglutathione <=> Methylglyoxal. (R)-S-Lactoylglutathione <=> Glutathione + Methylglyoxal (R02530, EC 4.4.1.5). Catalysed by lactoylglutathione lyase: WPG_1463.
- beta-D-Fructose 6-phosphate <=> alpha-D-Glucose 6-phosphate. alpha-D-Glucose 6-phosphate <=> beta-D-Fructose 6-phosphate (R02740, EC 5.3.1.9). Catalysed by glucose-6-phosphate isomerase: WPG_1602.
- 2-Deoxy-D-ribose 5-phosphate <=> D-Glyceraldehyde 3-phosphate. 2-Deoxy-D-ribose 5-phosphate <=> D-Glyceraldehyde 3-phosphate + Acetaldehyde (R01066, EC 4.1.2.4). Catalysed by deoxyribose-phosphate aldolase: WPG_3480.
- 3-Oxoacyl-[acyl-carrier protein] <=> (3R)-3-Hydroxyacyl-[acyl-carrier protein]. (3R)-3-Hydroxyacyl-[acyl-carrier protein] + NADP+ <=> 3-Oxoacyl-[acyl-carrier protein] + NADPH + H+ (R02767, EC 1.1.1.100). Catalysed by 3-oxoacyl-[acyl-carrier protein] reductase: WPG_0611, WPG_2042, WPG_3018, WPG_3199.
- (3R)-3-Hydroxyacyl-[acyl-carrier protein] <=> trans-2,3-Dehydroacyl-[acyl-carrier protein]. (3R)-3-Hydroxyacyl-[acyl-carrier protein] <=> trans-2,3-Dehydroacyl-[acyl-carrier protein] + H2O (R10208, EC 4.2.1.59). Catalysed by UDP-3-O-[3-hydroxymyristoyl] N-acetylglucosamine deacetylase / 3-hydroxyacyl-[acyl-carrier-protein] dehydratase: WPG_3205.
- UDP-N-acetylmuramoyl-L-alanine <=> UDP-N-acetylmuramoyl-L-alanyl-D-glutamate. ATP + UDP-N-acetylmuramoyl-L-alanine + D-Glutamate <=> ADP + Orthophosphate + UDP-N-acetylmuramoyl-L-alanyl-D-glutamate (R02783, EC 6.3.2.9). Catalysed by UDP-N-acetylmuramoylalanine--D-glutamate ligase: WPG_1934.
- UDP-N-acetylmuramoyl-L-alanyl-gamma-D-glutamyl-L-lysine <=> UDPMurNAc(oyl-L-Ala-D-gamma-Glu-L-Lys-D-Ala-D-Ala). ATP + UDP-N-acetylmuramoyl-L-alanyl-gamma-D-glutamyl-L-lysine + D-Alanyl-D-alanine <=> ADP + Orthophosphate + UDPMurNAc(oyl-L-Ala-D-gamma-Glu-L-Lys-D-Ala-D-Ala) (R04573, EC 6.3.2.10). Catalysed by UDP-N-acetylmuramoyl-tripeptide--D-alanyl-D-alanine ligase: WPG_0621.
- UDPMurNAc(oyl-L-Ala-D-gamma-Glu-L-Lys-D-Ala-D-Ala) <=> MurAc(oyl-L-Ala-D-gamma-Glu-L-Lys-D-Ala-D-Ala)-diphospho-undecaprenol. UDPMurNAc(oyl-L-Ala-D-gamma-Glu-L-Lys-D-Ala-D-Ala) + di-trans,poly-cis-Undecaprenyl phosphate <=> UMP + MurAc(oyl-L-Ala-D-gamma-Glu-L-Lys-D-Ala-D-Ala)-diphospho-undecaprenol (R05629, EC 2.7.8.13). Catalysed by phospho-N-acetylmuramoyl-pentapeptide-transferase: WPG_1933.
- MurAc(oyl-L-Ala-D-gamma-Glu-L-Lys-D-Ala-D-Ala)-diphospho-undecaprenol <=> Undecaprenyl-diphospho-N-acetylmuramoyl-(N-acetylglucosamine)-L-alanyl-gamma-D-glutamyl-L-lysyl-D-alanyl-D-alanine. MurAc(oyl-L-Ala-D-gamma-Glu-L-Lys-D-Ala-D-Ala)-diphospho-undecaprenol + UDP-N-acetyl-alpha-D-glucosamine <=> Undecaprenyl-diphospho-N-acetylmuramoyl-(N-acetylglucosamine)-L-alanyl-gamma-D-glutamyl-L-lysyl-D-alanyl-D-alanine + UDP (R05662, EC 2.4.1.227). Catalysed by UDP-N-acetylglucosamine--N-acetylmuramyl-(pentapeptide) pyrophosphoryl-undecaprenol N-acetylglucosamine transferase: WPG_1936.
- XTP <=> Xanthosine 5'-phosphate. XTP + H2O <=> Xanthosine 5'-phosphate + Diphosphate (R02720, EC 3.6.1.66). Catalysed by XTP/dITP diphosphohydrolase: WPG_2631.
- Pantetheine <=> Pantetheine 4'-phosphate. ATP + Pantetheine <=> ADP + Pantetheine 4'-phosphate (R02971, EC 2.7.1.33). Catalysed by type III pantothenate kinase: WPG_1907.
- UDP-N-acetylmuramoyl-L-alanine <=> UDP-N-acetylmuramate. ATP + UDP-N-acetylmuramate + L-Alanine <=> ADP + Orthophosphate + UDP-N-acetylmuramoyl-L-alanine (R03193, EC 6.3.2.8). Catalysed by UDP-N-acetylmuramate--alanine ligase: WPG_1937.
- 4-Trimethylammoniobutanal <=> 4-Trimethylammoniobutanoate. 4-Trimethylammoniobutanal + NAD+ + H2O <=> 4-Trimethylammoniobutanoate + NADH + H+ (R03283, EC 1.2.1.3). Catalysed by aldehyde dehydrogenase (NAD+): WPG_0936.
- Vitamin K1 epoxide <=> Phylloquinol. Gla protein + Vitamin K1 epoxide + H2O <=> Gla protein precursor + Phylloquinol + CO2 + Oxygen (R05144, EC 4.1.1.90). Catalysed by vitamin K-dependent gamma-carboxylase: WPG_1078.
- 3'-AMP <=> Adenosine. 3'-AMP + H2O <=> Adenosine + Orthophosphate (R01562, EC 3.1.3.6). Catalysed by 5'/3'-nucleotidase: WPG_1923.
- 3'-UMP <=> Uridine. 3'-UMP + H2O <=> Uridine + Orthophosphate (R01877, EC 3.1.3.6). Catalysed by 5'/3'-nucleotidase: WPG_1923.
- Carbamate <=> Carbamoyl phosphate. ATP + Carbamate <=> ADP + Carbamoyl phosphate (R01395, EC 6.3.5.5). Catalysed by carbamoyl-phosphate synthase large subunit: WPG_0823, WPG_2596, WPG_3229; carbamoyl-phosphate synthase small subunit: WPG_0511.
- D-Allose 6-phosphate <=> D-Allulose 6-phosphate (R09030, EC 5.3.1.6). Catalysed by ribose 5-phosphate isomerase B: WPG_1307.
- L-Selenocysteine <=> L-Alanine + Hydrogen selenide. L-Selenocysteine + Reduced acceptor <=> Hydrogen selenide + L-Alanine + Acceptor (R03599, EC 4.4.1.16). Catalysed by cysteine desulfurase / selenocysteine lyase: WPG_1191.
- Glutaminyl-tRNA <=> L-Glutamine. ATP + L-Glutamine + tRNA(Gln) <=> AMP + Diphosphate + Glutaminyl-tRNA (R03652, EC 6.1.1.18). Catalysed by glutaminyl-tRNA synthetase: WPG_1319.
- 3'-CMP <=> Cytidine. 3'-CMP + H2O <=> Cytidine + Orthophosphate (R02370, EC 3.1.3.6). Catalysed by 5'/3'-nucleotidase: WPG_1923.
- Globoside <=> alpha-D-Galactosyl-(1->4)-beta-D-galactosyl-(1->4)-beta-D-glucosyl-(1<->1)-ceramide. alpha-D-Galactosyl-(1->4)-beta-D-galactosyl-(1->4)-beta-D-glucosyl-(1<->1)-ceramide + N-Acetyl-D-galactosamine <=> Globoside + H2O (R04184, EC 3.2.1.52). Catalysed by hexosaminidase: WPG_0924, WPG_1273.
- N-Acetyl-D-galactosaminyl-(N-acetylneuraminyl)-D-galactosyl-D-glucosylceramide <=> GM3. N-Acetyl-D-galactosaminyl-(N-acetylneuraminyl)-D-galactosyl-D-glucosylceramide + H2O <=> GM3 + N-Acetyl-D-galactosamine (R04586, EC 3.2.1.52). Catalysed by hexosaminidase: WPG_0924, WPG_1273.
- 5-Hydroxyindoleacetaldehyde <=> 5-Hydroxyindoleacetate. 5-Hydroxyindoleacetaldehyde + NAD+ + H2O <=> 5-Hydroxyindoleacetate + H+ + NADH (R04903, EC 1.2.1.3). Catalysed by aldehyde dehydrogenase (NAD+): WPG_0936.
- Se-Methyl-L-selenocysteine <=> Methaneselenol. Se-Methyl-L-selenocysteine + H2O <=> Pyruvate + Ammonia + Methaneselenol (R09366, EC 4.4.1.1). Catalysed by cystathionine gamma-lyase: WPG_1538.
- L-Selenocystathionine <=> Selenohomocysteine. L-Selenocystathionine + H2O <=> Selenohomocysteine + Ammonia + Pyruvate (R04941, EC 4.4.1.13). Catalysed by cysteine-S-conjugate beta-lyase: WPG_2725.
- Selenohomocysteine <=> L-Selenomethionine. Selenohomocysteine + 5-Methyltetrahydropteroyltri-L-glutamate <=> L-Selenomethionine + Tetrahydropteroyltri-L-glutamate (R09365, EC 2.1.1.13). Catalysed by 5-methyltetrahydrofolate--homocysteine methyltransferase: WPG_1039, WPG_1041.
- L-Selenomethionine <=> Methaneselenol. L-Selenomethionine + H2O <=> Methaneselenol + Ammonia + 2-Oxobutanoate (R04770, EC 4.4.1.1, 4.4.1.11). Catalysed by cystathionine gamma-lyase: WPG_1538; methionine-gamma-lyase: WPG_3443.
- L-Selenomethionine <=> Selenomethionyl-tRNA(Met). ATP + L-Selenomethionine + tRNA(Met) <=> AMP + Diphosphate + Selenomethionyl-tRNA(Met) (R04773, EC 6.1.1.10). Catalysed by methionyl-tRNA synthetase: WPG_1520.
- GA2 <=> Lactosylceramide. GA2 + H2O <=> Lactosylceramide + N-Acetyl-D-galactosamine (R03492, EC 3.2.1.52). Catalysed by hexosaminidase: WPG_0924, WPG_1273.
- Guanosine 3'-phosphate <=> Guanosine. Guanosine 3'-phosphate + H2O <=> Guanosine + Orthophosphate (R02148, EC 3.1.3.6). Catalysed by 5'/3'-nucleotidase: WPG_1923.
- trans-3-Chloroacrylic acid <=> trans-3-Chloroallyl aldehyde. trans-3-Chloroallyl aldehyde + H2O <=> trans-3-Chloroacrylic acid + 2 H+ (R05237, EC 1.2.1.3). Catalysed by aldehyde dehydrogenase (NAD+): WPG_0936.
- cis-3-Chloroacrylic acid <=> cis-3-Chloroallyl aldehyde. cis-3-Chloroallyl aldehyde + H2O <=> cis-3-Chloroacrylic acid + 2 H+ (R05238, EC 1.2.1.3). Catalysed by aldehyde dehydrogenase (NAD+): WPG_0936.
- Chloroacetic acid <=> Chloroacetaldehyde. Chloroacetaldehyde + NAD+ + H2O <=> Chloroacetic acid + NADH + H+ (R05286, EC 1.2.1.3). Catalysed by aldehyde dehydrogenase (NAD+): WPG_0936.
- Chloroacetic acid <=> Glycolate. Chloroacetic acid + H2O <=> Glycolate + Hydrochloric acid (R05287, EC 3.8.1.2). Catalysed by 2-haloacid dehalogenase: WPG_2963.
- cis-2-Chloro-4-carboxymethylenebut-2-en-1,4-olide <=> 2-Chloromaleylacetate. cis-2-Chloro-4-carboxymethylenebut-2-en-1,4-olide + H2O <=> 2-Chloromaleylacetate (R05511, EC 3.1.1.45). Catalysed by carboxymethylenebutenolidase: WPG_0560.
- L-Allothreonine <=> Glycine. L-Allothreonine <=> Glycine + Acetaldehyde (R06171, EC 4.1.2.48). Catalysed by threonine aldolase: WPG_2966.
- (6Z,9Z,12Z)-Octadecatrienoic acid <=> Linoleate. Linoleate + 2 Reduced ferredoxin + Oxygen + 2 H+ <=> (6Z,9Z,12Z)-Octadecatrienoic acid + 2 Oxidized ferredoxin + 2 H2O (R07063, EC 1.14.19.46). Catalysed by sn-1 linoleoyl-lipid 6-desaturase: WPG_2001.
- 4-Fluoromuconolactone <=> 2-Maleylacetate. 4-Fluoromuconolactone + H2O <=> 2-Maleylacetate + Hydrofluoric acid (R08121, EC 3.1.1.45). Catalysed by carboxymethylenebutenolidase: WPG_0560.
- 2,3-Epoxymenaquinone <=> Menaquinol. 2,3-Epoxymenaquinone + Gla protein + H2O <=> Menaquinol + Gla protein precursor + CO2 + Oxygen (R09991, EC 4.1.1.90). Catalysed by vitamin K-dependent gamma-carboxylase: WPG_1078.
- Linamarin <=> Acetone cyanohydrin. Linamarin + H2O <=> Acetone cyanohydrin + beta-D-Glucose (R10040, EC 3.2.1.21). Catalysed by beta-glucosidase: WPG_2309.
- (S)-2-Aminobutanoate <=> 2-Oxobutanoate. (S)-2-Aminobutanoate + 2-Oxoglutarate <=> 2-Oxobutanoate + L-Glutamate (R10991, EC 2.6.1.42). Catalysed by branched-chain amino acid aminotransferase: WPG_0338, WPG_0674, WPG_2670.
- gamma-L-Glutamyl-L-2-aminobutyrate <=> Ophthalmate. ATP + gamma-L-Glutamyl-L-2-aminobutyrate + Glycine <=> ADP + Orthophosphate + Ophthalmate (R10994, EC 6.3.2.3). Catalysed by glutathione synthase: WPG_3052.
- Isomaltose <=> D-Glucose. Isomaltose + H2O <=> alpha-D-Glucose + D-Glucose (R01718, EC 3.2.1.10). Catalysed by oligo-1,6-glucosidase: WPG_1904.
- H. pylori KDO2-lipid IVA <=> Stearoyl-KDO2-lipid IVA. Octadecanoyl-[acyl-carrier protein] + H. pylori KDO2-lipid IVA <=> Stearoyl-KDO2-lipid IVA + Acyl-carrier protein (R12193, EC 2.3.1.-). Catalysed by Kdo2-lipid IVA lauroyltransferase/acyltransferase: WPG_2848.
- Daidzin <=> Daidzein. Daidzin + H2O <=> Daidzein + beta-D-Glucose (R13051, EC 3.2.1.21). Catalysed by beta-glucosidase: WPG_2309.
- Acyl-[acyl-carrier protein] + Malonyl-[acyl-carrier protein] <=> 3-Oxoacyl-[acyl-carrier protein] + CO2 + Acyl-carrier protein (R02768, EC 2.3.1.179). Catalysed by 3-oxoacyl-[acyl-carrier-protein] synthase II: WPG_1210.

## Other genes on the map
- WPG_1376: ATP synthase A chain [K02108]
- WPG_1378: ATP synthase B chain [K02109]
- WPG_1377: ATP synthase C chain [K02110]
- WPG_1380: ATP synthase alpha chain [K02111; EC 7.1.2.2, 7.2.2.1]
- WPG_1573: ATP synthase beta chain [K02112; EC 7.1.2.2, 7.2.2.1]
- WPG_1379: ATP synthase delta chain [K02113]
- WPG_1572: ATP synthase epsilon chain [K02114]
- WPG_1381: ATP synthase gamma chain [K02115]
- WPG_0903: cytochrome c oxidase polypeptide I [K02274; EC 7.1.1.9]
- WPG_0904: cytochrome c oxidase polypeptide II [K02275; EC 7.1.1.9]
- WPG_0885: alternative cytochrome c oxidase polypeptide CoxP [K02276; EC 7.1.1.9]
- WPG_0886: alternative cytochrome c oxidase polypeptide CoxO [K02276; EC 7.1.1.9]
- WPG_1275: glucosamine-6-phosphate deaminase [K02564; EC 3.5.99.6]
- WPG_0283: LPS heptosyltransferase II [K02843; EC 2.4.99.24]
- WPG_1931: cell division protein FtsI [K03587; EC 3.4.16.4]
- WPG_0082: NADH dehydrogenase [K03885; EC 1.6.5.9]
- WPG_1405: monofunctional biosynthetic peptidoglycan transglycosylase [K05366; EC 2.4.99.28, 3.4.16.4]
- WPG_1152: multimodular transpeptidase-transglycosylase [K05367; EC 2.4.99.28]
- WPG_0494: hypothetical protein [K05383]
- WPG_2078: penicillin-binding protein 2 [K05515; EC 3.4.16.4]
- WPG_2742: D-alanyl-D-alanine carboxypeptidase [K07260; EC 3.4.17.14]
- WPG_0787: hypothetical protein [K21162]
- WPG_1883: hypothetical protein [K21162]
- WPG_1884: hypothetical protein [K21162]

This pathway is Metabolic pathways - Winogradskyella sp. PG-2.
KEGG pathway win01100

## Modules complete in this genome
- Lysine biosynthesis, DAP aminotransferase pathway, aspartate => lysine (M00527)
- Valine/isoleucine biosynthesis, pyruvate => valine / 2-oxobutanoate => isoleucine (M00019)
- Serine biosynthesis, glycerate-3P => serine (M00020)
- Tryptophan biosynthesis, chorismate => tryptophan (M00023)
- C10-C20 isoprenoid biosynthesis, bacteria (M00364)
- Histidine biosynthesis, PRPP => histidine (M00026)
- De novo purine biosynthesis, PRPP + glutamine => IMP (M00048)
- Adenine ribonucleotide biosynthesis, IMP => ADP,ATP (M00049)
- Guanine ribonucleotide biosynthesis, IMP => GDP,GTP (M00050)
- Pyrimidine ribonucleotide biosynthesis, UMP => UDP/UTP,CDP/CTP (M00052)
- Deoxyribonucleotide biosynthesis, ADP/GDP/CDP/UDP => dATP/dGTP/dCTP/dUTP (M00053)
- beta-Oxidation, acyl-CoA synthesis (M00086)
- CMP-KDO biosynthesis, ribulose-5P => CMP-KDO (M00063)
- Cysteine biosynthesis, homocysteine + serine => cysteine (M00338)
- Histidine degradation, histidine => N-formiminoglutamate => glutamate (M00045)
- Citrate cycle, first carbon oxidation, oxaloacetate => 2-oxoglutarate (M00010)
- Citrate cycle, second carbon oxidation, 2-oxoglutarate => oxaloacetate (M00011)
- Glycolysis, core module involving three-carbon compounds (M00002)
- Gluconeogenesis, oxaloacetate => fructose-6P (M00003)
- PRPP biosynthesis, ribose-5P => PRPP (M00005)
- Pentose phosphate pathway, non-oxidative phase, fructose-6P => ribose-5P (M00007)
- Citrate cycle (TCA cycle, Krebs cycle) (M00009)
- Threonine biosynthesis, aspartate => homoserine => threonine (M00018)
- Coenzyme A biosynthesis, pantothenate => CoA (M00120)
- Heme biosynthesis, plants and bacteria, glutamate => heme (M00121)
- Biotin biosynthesis, pimeloyl-ACP/CoA => biotin (M00123)
- Lycopene biosynthesis, geranylgeranyl-PP => lycopene (M00097)
- Assimilatory sulfate reduction, sulfate => H2S (M00176)
- Cytochrome c oxidase, prokaryotes (M00155)
- Glycine cleavage system (M00621)
- Isoleucine biosynthesis, threonine => 2-oxobutanoate => isoleucine (M00570)
- F-type ATPase, prokaryotes and chloroplasts (M00157)
- Leucine biosynthesis, 2-oxoisovalerate => 2-oxoisocaproate (M00432)
- Fatty acid biosynthesis, initiation (M00082)
- Fatty acid biosynthesis, elongation (M00083)
- CAM (Crassulacean acid metabolism), dark (M00168)
- Pyruvate oxidation, pyruvate => acetyl-CoA (M00307)
- Phosphatidylethanolamine (PE) biosynthesis, PA => PS => PE (M00093)
- dTDP-L-Rha biosynthesis, Glc-1P => dTDP-L-Rha (M00793)
- Glycogen biosynthesis, glucose-1P => glycogen/starch (M00854)
- Lipoic acid biosynthesis, plants and bacteria, octanoyl-ACP => dihydrolipoyl-E2/H (M00881)
- Proline degradation, proline => glutamate (M00970)
- Proline metabolism (M00972)
- Guanine ribonucleotide degradation, GMP => Urate (M00959)
- GDP-L-Fuc biosynthesis, GDP-Man => GDP-L-Fuc (M01016)
- UDP-GalNAcA biosynthesis, UDP-GlcNAc => UDP-GalNAcA (M01036)
- UDP-GlcA/GalA biosynthesis, UDP-Glc => UDP-GlcA => UDP-GalA (M00999)
- Zeaxanthin biosynthesis, lycopene => beta-carotene => zeaxanthin (M01045)
- GDP-Man biosynthesis, Fru-6P => GDP-Man (M01000)
